One subsystem of AGORA2 Salmonella enterica subsp enterica serovar Agona str 49 E 09, a genome-scale metabolic model of Salmonella enterica subsp enterica serovar Agona str 49 E 09, version 2.01: 16 reactions and 21 genes.

1. ATP:2-deoxy-5-hydroxymethylcytidine-5-diphosphate phosphotransferase
   2-Deoxy-5-hydroxymethylcytidine-5-diphosphate + ATP <-> 2-Deoxy-5-hydroxymethylcytidine-5-triphosphate + ADP  (cytosol)
   Genes: WP_000963846.1

2. Cytosine Deaminase, EC 3.5.4.1
   cytosine + H2O + H+ -> Ammonium + uracil  (cytosol)
   Genes: WP_001180680.1 or SA49_RS15600

3. Pyrimidine-Nucleoside Phosphorylase (Uracil), EC 2.4.2.2, 2.4.2.3
   phosphate + Uridine <-> alpha-D-Ribose 1-phosphate + uracil  (cytosol)
   Genes: WP_000045169.1 or SA49_RS25565 or WP_001182428.1

4. dCTP aminohydrolase (dUMP-forming)
   dCTP + 2 H2O -> dUMP + Ammonium + Diphosphate  (cytosol)
   Genes: WP_000553527.1 or SA49_RS08415

5. 5-Nucleotidase (dUMP), EC 3.1.3.5, 3.1.3.89
   dUMP + H2O -> Deoxyuridine + phosphate  (cytosol)
   Genes: (SA49_RS24200 or SA49_RS10405 or SA49_RS26575) or SA49_RS07300

6. Dihydropyrimidinase (5, 6-Dihydrouracil), EC 3.5.2.2
   5,6-dihydrouracil + H2O -> N-carbamoyl-beta-alaninate + H+  (cytosol)
   Genes: SA49_RS20930

7. Dihydropyrimidinase (Dihydrothymine), EC 3.5.2.2
   5,6-dihydrothymine + H2O -> 3-Ureidoisobutyrate + H+  (cytosol)
   Genes: SA49_RS20930

8. DUTP Diphosphatase, EC 3.6.1.-, 3.6.1.23, 3.6.1.9
   dUTP + H2O -> dUMP + H+ + Diphosphate  (cytosol)
   Genes: (WP_000976078.1 or SA49_RS19570) or (WP_001747665.1 or SA49_RS27385 or WP_001281933.1)

9. 5-Methylcytosine aminohydrolase, EC 3.5.4.1
   5-Methylcytosine + H2O + H+ -> Ammonium + Thymine  (cytosol)
   Genes: SA49_RS15600 or WP_001180680.1

10. Thymidine Phosphorylase, EC 2.4.2.2, 2.4.2.4
   phosphate + Thymidine <-> 2-Deoxy-D-ribose 1-phosphate + Thymine  (cytosol)
   Genes: WP_000477840.1 or SA49_RS26260

11. 5-Nucleotidase (UMP), EC 3.1.3.5
   H2O + UMP -> phosphate + Uridine  (cytosol)
   Genes: SA49_RS26575 or SA49_RS10405 or SA49_RS24200

12. 5-Nucleotidase (dCMP), EC 3.1.3.5, 3.1.3.89
   dCMP + H2O -> Deoxycytidine + phosphate  (cytosol)
   Genes: SA49_RS26575 or SA49_RS24200 or SA49_RS10405

13. Deoxycytidine Deaminase, EC 3.5.4.5
   Deoxycytidine + H2O + H+ -> Deoxyuridine + Ammonium  (cytosol)
   Genes: (WP_000553527.1 or SA49_RS08415) or SA49_RS10640

14. 5-Nucleotidase (CMP), EC 3.1.3.5, 3.1.3.91
   CMP + H2O -> Cytidine + phosphate  (cytosol)
   Genes: SA49_RS10405 or SA49_RS24200 or SA49_RS26575

15. Cytidine Deaminase, EC 3.5.4.5
   Cytidine + H2O + H+ -> Ammonium + Uridine  (cytosol)
   Genes: (SA49_RS08415 or WP_000553527.1) or SA49_RS10640

16. 5-Nucleotidase (dTMP), EC 3.1.3.35, 3.1.3.5, 3.1.3.89
   dTMP + H2O -> phosphate + Thymidine  (cytosol)
   Genes: SA49_RS24200 or SA49_RS10405 or SA49_RS26575

Subsystem: Pyrimidine catabolism